Cardiolipin Biosynthesis CL(11:0/14:0/i-20:0/i-24:0) (PW185985)

Organism: Homo sapiens
Category: Metabolic

Description:
Cardiolipin (CL) is an important component of the inner mitochondrial membrane where it constitutes about 20% of the total lipid composition. It is essential for the optimal function of numerous enzymes that are involved in mitochondrial energy metabolism (Wikipedia). Cardiolipin biosynthesis occurs mainly in the mitochondria, but there also exists an alternative synthesis route for CDP-diacylglycerol that takes place in the endoplasmic reticulum. This second route may supplement this pathway. All membrane-localized enzymes are coloured dark green in the image. First, dihydroxyacetone phosphate (or glycerone phosphate) from glycolysis is used by the cytosolic enzyme glycerol-3-phosphate dehydrogenase [NAD(+)] to synthesize sn-glycerol 3-phosphate. Second, the mitochondrial outer membrane enzyme glycerol-3-phosphate acyltransferase esterifies an acyl-group to the sn-1 position of sn-glycerol 3-phosphate to form 1-acyl-sn-glycerol 3-phosphate (lysophosphatidic acid or LPA). Third, the enzyme 1-acyl-sn-glycerol-3-phosphate acyltransferase converts LPA into phosphatidic acid (PA or 1,2-diacyl-sn-glycerol 3-phosphate) by esterifying an acyl-group to the sn-2 position of the glycerol backbone. PA is then transferred to the inner mitochondrial membrane to continue cardiolipin synthesis. Fourth, magnesium-dependent phosphatidate cytidylyltransferase catalyzes the conversion of PA into CDP-diacylglycerol. Fifth, CDP-diacylglycerol--glycerol-3-phosphate 3-phosphatidyltransferase synthesizes phosphatidylglycerophosphate (PGP). Sixth, phosphatidylglycerophosphatase and protein-tyrosine phosphatase dephosphorylates PGP to form phosphatidylglycerol (PG). Last, cardiolipin synthase catalyzes the synthesis of cardiolipin by transferring a phosphatidyl group from a second CDP-diacylglycerol to PG. It requires a divalent metal cation cofactor.

Reactions among these elements:
1. Dihydroxyacetone phosphate + NADH => Glycerol 3-phosphate + NAD; enzyme: Glycerol-3-phosphate dehydrogenase [NAD(+)], cytoplasmic (GPD1)

Proteins:
Glycerol-3-phosphate dehydrogenase [NAD(+)], cytoplasmic (GPD1, P21695); 1-Acyl-sn-glycerol-3-phosphate acyltransferase epsilon (AGPAT5, Q9NUQ2); Phosphatidate cytidylyltransferase 2 (CDS2, O95674); CDP-diacylglycerol--glycerol-3-phosphate 3-phosphatidyltransferase, mitochondrial (PGS1, Q32NB8); Phosphatidylglycerophosphatase and protein-tyrosine phosphatase 1 (PTPMT1, Q8WUK0); Cardiolipin synthase (CRLS1, Q9UJA2); Glycerol-3-phosphate acyltransferase

Genes in the diagram:
GPAM

Metabolites:
CDP-DG(i-20:0/i-24:0); Coenzyme A; Cytidine monophosphate; Cytidine triphosphate; Dihydroxyacetone phosphate; Glycerol 3-phosphate; Hydrogen Ion; NAD; NADH; PG(16:0/16:0); Phosphate; Pyrophosphate; Tetradecanoyl-CoA ; Undecanoyl-CoA; Water

References:
PMID 16678169, PMID 21173190, PMID 22409430, PMID 16460752